# Cardiolipin Biosynthesis CL(18:0/18:4(6Z,9Z,12Z,15Z)/18:0/18:0) (SMP0212839)

Organism: Homo sapiens
Category: Metabolite Pathway / Metabolic

## Summary
Cardiolipin (CL) is an important component of the inner mitochondrial membrane where it constitutes about 20% of the total lipid composition. It is essential for the optimal function of numerous enzymes that are involved in mitochondrial energy metabolism (Wikipedia). Cardiolipin biosynthesis occurs mainly in the mitochondria, but there also exists an alternative synthesis route for CDP-diacylglycerol that takes place in the endoplasmic reticulum. This second route may supplement this pathway. All membrane-localized enzymes are coloured dark green in the image. First, dihydroxyacetone phosphate (or glycerone phosphate) from glycolysis is used by the cytosolic enzyme glycerol-3-phosphate dehydrogenase [NAD(+)] to synthesize sn-glycerol 3-phosphate. Second, the mitochondrial outer membrane enzyme glycerol-3-phosphate acyltransferase esterifies an acyl-group to the sn-1 position of sn-glycerol 3-phosphate to form 1-acyl-sn-glycerol 3-phosphate (lysophosphatidic acid or LPA). Third, the enzyme 1-acyl-sn-glycerol-3-phosphate acyltransferase converts LPA into phosphatidic acid (PA or 1,2-diacyl-sn-glycerol 3-phosphate) by esterifying an acyl-group to the sn-2 position of the glycerol backbone. PA is then transferred to the inner mitochondrial membrane to continue cardiolipin synthesis. Fourth, magnesium-dependent phosphatidate cytidylyltransferase catalyzes the conversion of PA into CDP-diacylglycerol. Fifth, CDP-diacylglycerol--glycerol-3-phosphate 3-phosphatidyltransferase synthesizes phosphatidylglycerophosphate (PGP). Sixth, phosphatidylglycerophosphatase and protein-tyrosine phosphatase dephosphorylates PGP to form phosphatidylglycerol (PG). Last, cardiolipin synthase catalyzes the synthesis of cardiolipin by transferring a phosphatidyl group from a second CDP-diacylglycerol to PG. It requires a divalent metal cation cofactor.

## Reactions among these elements
1. Dihydroxyacetone phosphate + NADH => Glycerol 3-phosphate + NAD; catalyst: Glycerol-3-phosphate dehydrogenase [NAD(+)], cytoplasmic (GPD1)
2. LysoPA(18:0/0:0) + Stearidonoyl-CoA => Coenzyme A + PA(18:0/18:4(6Z,9Z,12Z,15Z)); catalyst: 1-Acyl-sn-glycerol-3-phosphate acyltransferase epsilon

## Proteins
Glycerol-3-phosphate dehydrogenase [NAD(+)], cytoplasmic (GPD1, P21695); 1-Acyl-sn-glycerol-3-phosphate acyltransferase epsilon (AGPAT5, Q9NUQ2); Phosphatidate cytidylyltransferase 2 (CDS2, O95674); CDP-diacylglycerol--glycerol-3-phosphate 3-phosphatidyltransferase, mitochondrial (PGS1, Q32NB8); Phosphatidylglycerophosphatase and protein-tyrosine phosphatase 1 (PTPMT1, Q8WUK0); Cardiolipin synthase (CRLS1, Q9UJA2); Glycerol-3-phosphate acyltransferase

## Genes in the diagram
GPAM

## Metabolites
CDP-DG(18:0/18:0); Coenzyme A; Cytidine monophosphate; Cytidine triphosphate; Dihydroxyacetone phosphate; Glycerol 3-phosphate; Heptadecanoyl-CoA; Hydrogen Ion; LysoPA(18:0/0:0); NAD; NADH; PA(18:0/18:4(6Z,9Z,12Z,15Z)); PG(16:0/16:0); Phosphate; Pyrophosphate; Stearidonoyl-CoA; Water

## References
PMID 16678169, PMID 21173190, PMID 22409430, PMID 18238778, PMID 16460752, PMID 24549054, PMID 7772607, PMID 14702039, PMID 17974005